Unassigned in Acinetobacter baumannii AB 2008 15 45
Subsystem of AGORA2 Acinetobacter baumannii AB 2008 15 45, a genome-scale metabolic model of Acinetobacter baumannii AB 2008 15 45, version 2.01. It holds 5 reactions and 5 genes.

1. Propanoate:CoA ligase (AMP-forming) irreversible
   ATP + H+ + Propionate -> Propinol adenylate + Diphosphate  (cytosol)
   Genes: B752_RS0116450

2. Propinol Adenylate:Coa Ligase (AMP-Forming) Ec:6.2.1.17 Ec:6.2.1.1
   Propinol adenylate + CoA <-> AMP + H+ + Propanoyl-CoA  (cytosol)
   Genes: B752_RS0116450

3. ATP:(R)-Glycerate 3-Phosphotransferase Ec:2.7.1.31
   ATP + D-glycerate -> 3-Phospho-D-glycerate + ADP + H+  (cytosol)
   Genes: B752_RS0108440 or B752_RS0120175

4. Isocitrate:NADP+ Oxidoreductase (Decarboxylating) Ec:1.1.1.42
   Isocitrate + NADP+ <-> oxalatosuccinate(3-) + H+ + NADPH  (cytosol)
   Genes: B752_RS0106370 or B752_RS0106360

5. Oxalosuccinate:NADP+ Oxidoreductase (Decarboxylating) Ec:1.1.1.42
   oxalatosuccinate(3-) + H+ -> 2-Oxoglutarate + CO2  (cytosol)
   Genes: B752_RS0106360 or B752_RS0106370